Delftia acidovorans SPH-1 (cgj-tang/MAMBO_MCMC_run): Selenoamino acid metabolism
Organism: Delftia acidovorans
3 reactions and 5 genes.
The model file names no subsystems; reactions are grouped by the subsystem or pathway that their identifiers have in BiGG, VMH, KEGG or MetaCyc, so a group may be only a fragment of its pathway.

1. adenylyl-selenate kinase (ADSELK), EC 2.7.1.25
   Adenylylselenate + ATP → 3'-Phosphoadenylylselenate + ADP + H+  (cytosol)
   Genes: 398578.3.peg.3182 [g205]

2. Se-Adenosylselenohomocysteine hydrolase (SEAHCYSHYD), EC 3.3.1.1
   H2O + Se-Adenosylselenohomocysteine → Adenosine + Selenohomocysteine  (cytosol)
   Genes: g.1274.peg.3494 [g210] or g.1274.peg.3577 [g212] or g.1274.peg.3768 [g211]

3. Selenophosphate synthase (SELNPS), EC 2.7.9.3
   ATP + H2O + Selenide → AMP + phosphate + Selenophosphate  (cytosol)
   Genes: g.1274.peg.2554 [g1069]

Genes: 398578.3.peg.3182, g.1274.peg.3494, g.1274.peg.3577, g.1274.peg.3768, g.1274.peg.2554